# Cardiolipin Biosynthesis CL(i-12:0/i-20:0/a-17:0/i-14:0)[rac] (PW614742)

Organism: Bos taurus
Category: Metabolic
Propagated by homology from PW500666

## Description
Cardiolipin (CL) is an important component of the inner mitochondrial membrane where it constitutes about 20% of the total lipid composition. It is essential for the optimal function of numerous enzymes that are involved in mitochondrial energy metabolism (Wikipedia). Cardiolipin biosynthesis occurs mainly in the mitochondria, but there also exists an alternative synthesis route for CDP-diacylglycerol that takes place in the endoplasmic reticulum. This second route may supplement this pathway. All membrane-localized enzymes are coloured dark green in the image. First, dihydroxyacetone phosphate (or glycerone phosphate) from glycolysis is used by the cytosolic enzyme glycerol-3-phosphate dehydrogenase [NAD(+)] to synthesize sn-glycerol 3-phosphate. Second, the mitochondrial outer membrane enzyme glycerol-3-phosphate acyltransferase esterifies an acyl-group to the sn-1 position of sn-glycerol 3-phosphate to form 1-acyl-sn-glycerol 3-phosphate (lysophosphatidic acid or LPA). Third, the enzyme 1-acyl-sn-glycerol-3-phosphate acyltransferase converts LPA into phosphatidic acid (PA or 1,2-diacyl-sn-glycerol 3-phosphate) by esterifying an acyl-group to the sn-2 position of the glycerol backbone. PA is then transferred to the inner mitochondrial membrane to continue cardiolipin synthesis. Fourth, magnesium-dependent phosphatidate cytidylyltransferase catalyzes the conversion of PA into CDP-diacylglycerol. Fifth, CDP-diacylglycerol--glycerol-3-phosphate 3-phosphatidyltransferase synthesizes phosphatidylglycerophosphate (PGP). Sixth, phosphatidylglycerophosphatase and protein-tyrosine phosphatase dephosphorylates PGP to form phosphatidylglycerol (PG). Last, cardiolipin synthase catalyzes the synthesis of cardiolipin by transferring a phosphatidyl group from a second CDP-diacylglycerol to PG. It requires a divalent metal cation cofactor.

## Proteins
Glycerol-3-phosphate dehydrogenase [NAD(+)], cytoplasmic (GPD1, Q5EA88); Glycerol-3-phosphate dehydrogenase [NAD(+)], cytoplasmic (GPD1, Q2HJE6); Phosphatidate cytidylyltransferase 2 (CDS2, A0JNC1); CDP-diacylglycerol--glycerol-3-phosphate 3-phosphatidyltransferase, mitochondrial (PGS1, Q2KJ28); Glycerol-3-phosphate acyltransferase; 1-Acyl-sn-glycerol-3-phosphate acyltransferase epsilon; Phosphatidylglycerophosphatase and protein-tyrosine phosphatase 1; Cardiolipin synthase

## Genes in the diagram
GPAM, AGPAT4, PTPMT1, CRLS1

## Metabolites
CDP-DG(a-17:0/i-14:0); CDP-DG(i-12:0/i-20:0); Coenzyme A; Cytidine monophosphate; Cytidine triphosphate; Dihydroxyacetone phosphate; Glycerol 3-phosphate; Hydrogen Ion; Isododecanoyl-CoA; Isoeicosanoyl-CoA; LysoPA(i-12:0/0:0); NAD; NADH; PA(i-12:0/i-20:0); PG(16:0/16:0); PGP(i-12:0/i-20:0); Phosphate; Pyrophosphate; Water

## Reactions among these elements
1. Dihydroxyacetone phosphate + NADH => Glycerol 3-phosphate + NAD; catalysed by Glycerol-3-phosphate dehydrogenase [NAD(+)], cytoplasmic (GPD1)
2. Isododecanoyl-CoA + Glycerol 3-phosphate => Coenzyme A + LysoPA(i-12:0/0:0); catalysed by Glycerol-3-phosphate acyltransferase
3. LysoPA(i-12:0/0:0) + Isoeicosanoyl-CoA => PA(i-12:0/i-20:0) + Coenzyme A; catalysed by 1-Acyl-sn-glycerol-3-phosphate acyltransferase epsilon
4. Cytidine triphosphate + PA(i-12:0/i-20:0) => Pyrophosphate + CDP-DG(i-12:0/i-20:0); catalysed by Phosphatidate cytidylyltransferase 2
5. CDP-DG(i-12:0/i-20:0) + Glycerol 3-phosphate => PGP(i-12:0/i-20:0) + Cytidine monophosphate; catalysed by CDP-diacylglycerol--glycerol-3-phosphate 3-phosphatidyltransferase, mitochondrial